Reactions with no subsystem in Limosilactobacillus fermentum (part 2 of 2)
Subsystem of Lactobacillus fermentum strain SNUV175 (Tjmoutinho/Lactobacillus), a genome-scale metabolic model of Limosilactobacillus fermentum. It holds 283 reactions and 211 genes.

144. CTP:D-fructose-6-phosphate 1-phosphotransferase, EC 2.7.1.11
   CTP + D-fructose-6-phosphate ⇌ H+ + CDP + D-fructose-1,6-bisphosphate  (cytosol)
   Genes: 1613_._127_._peg_._1431 or 1613_._127_._peg_._1699

145. D-mannose-6-phosphate aldose-ketose-isomerase, EC 5.3.1.8
   D-mannose-6-phosphate ⇌ D-fructose-6-phosphate  (cytosol)
   Genes: 1613_._127_._peg_._647

146. D-glucose-6-phosphate aldose-ketose-isomerase, EC 5.3.1.9
   D-glucose-6-phosphate ⇌ D-fructose-6-phosphate  (cytosol)
   Genes: 1613_._127_._peg_._1246 or 1613_._127_._peg_._623

147. Maltodextrin glucosidase (maltoheptaose)
   H2O + Maltoheptaose ⇌ D-Glucose + Maltohexaose  (cytosol)
   Genes: 1613_._127_._peg_._136

148. ATP:nucleoside-phosphate phosphotransferase, EC 2.7.4.4
   ATP + Nucleoside phosphate ⇌ ADP + NDP  (cytosol)
   Genes: 1613_._127_._peg_._1791

149. myristoyl-lipoteichoic acid synthesis (n=24), unlinked, D-alanine substituted
   24 ATP + 24 D-Alanine + Myristoyllipoteichoic acid (n=24), linked, unsubstituted → 24 PPi + 24 AMP + 50 H+ + Myristoyllipoteichoic acid (n=24), linked, D-alanine substituted  (cytosol)
   Genes: 1613_._127_._peg_._998

150. diacylglycerol kinase (n-C14:1), EC 2.7.1.107
   ATP + 1,2-Diacyl-sn-glycerol ditetradec-7-enoyl ⇌ ADP + 1,2-ditetradec-7-enoyl-sn-glycerol 3-phosphate  (cytosol)
   Genes: 1613_._127_._peg_._15

151. CDP-diacylglycerol synthetase (n-C14:1), EC 2.7.7.41
   CTP + 1,2-ditetradec-7-enoyl-sn-glycerol 3-phosphate ⇌ PPi + H+ + CDP-1,2-ditetradec-7-enoylglycerol  (cytosol)
   Genes: 1613_._127_._peg_._160

152. O3-acetyl-L-serine:thiosulfate 2-amino-2-carboxyethyltransferase (reducing, L-cysteine-forming), EC 2.5.1.47, 2.5.1.49
   H2S2O3 + O-Acetyl-L-serine + trdrd → Acetate + H+ + Sulfite + L-Cysteine + trdox  (cytosol)
   Genes: 1613_._127_._peg_._691

153. NADH dehydrogenase (menaquinone-8 & 0 protons), EC 1.6.5.3
   NADH + H+ + Menaquinone 8 → NAD + Menaquinol 8  (cytosol)
   Genes: 1613_._127_._peg_._1969

154. quinone reductase, EC 1.6.5.2, 1.6.5.3
   NADH + H+ + 2-Demethylmenaquinone 8 → NAD + 2-Demethylmenaquinol 8  (cytosol)
   Genes: 1613_._127_._peg_._1969

155. rxn03185, EC 2.4.99.8
   CMP-N-acetylneuraminate + GD1a ⇌ CMP + H+ + GT1b  (cytosol)
   Genes: 1613_._127_._peg_._1786

156. rxn02687, EC 1.1.1.379, 1.2.1.-
   NAD + (R)-Mandelate ⇌ NADH + H+ + Benzoylformate  (cytosol)
   Genes: 1613_._127_._peg_._2256

157. ATP:sedoheptulose 1-phosphotransferase, EC 2.7.1.3
   ATP + Volemulose ⇌ ADP + Sedoheptulose 1-phosphate  (cytosol)
   Genes: 1613_._127_._peg_._1296

158. reduced-riboflavin:NAD+ oxidoreductase, EC 1.5.1.30, 1.5.1.41
   NADH + 2 H+ + Riboflavin ⇌ NAD + Reduced riboflavin  (cytosol)
   Genes: 1613_._127_._peg_._1783

159. 2-Acetolactate carboxy-lyase, EC 4.1.1.5
   H+ + ALCTT → CO2 + ACTN  (cytosol)
   Genes: 1613_._127_._peg_._617

160. NAD kinase (dTTP), EC 2.7.1.23
   NAD + TTP ⇌ NADP + H+ + dTDP  (cytosol)
   Genes: 1613_._127_._peg_._363

161. methionyl aminopeptidase
   H2O + gly-pro-L → Glycine + L-Proline  (cytosol)
   Genes: 1613_._127_._peg_._1605 or 1613_._127_._peg_._1780

162. lactate oxidation, EC 1.1.2.3
   L-Lactate + Ubiquinone-8 → Pyruvate + Ubiquinol-8  (cytosol)
   Genes: 1613_._127_._peg_._2107 or 1613_._127_._peg_._333 or 1613_._127_._peg_._58 or 1613_._127_._peg_._689 or 1613_._127_._peg_._817

163. 2-Acetolactate pyruvate-lyase (carboxylating), EC 2.2.1.6
   TPP + ALCTT ⇌ Pyruvate + 2-Hydroxyethyl-ThPP  (cytosol)
   Genes: 1613_._127_._peg_._2040

164. isopentadecanoyl-Diacylglycerol kinase, EC 2.7.1.107
   ATP + 1,2-Diisopentadecanoyl-sn-glycerol ⇌ ADP + 1,2-diisopentadecanoyl-sn-glycerol 3-phosphate  (cytosol)
   Genes: 1613_._127_._peg_._15

165. isopentadecanoyl-phosphatidate cytidylyltransferase, EC 2.7.7.41
   CTP + 1,2-diisopentadecanoyl-sn-glycerol 3-phosphate ⇌ PPi + H+ + CDP-1,2-diisopentadecanoylglycerol  (cytosol)
   Genes: 1613_._127_._peg_._160

166. Biuret amidohydrolase, EC 3.5.1.84
   H2O + H+ + Biuret ⇌ CO2 + NH3 + Urea  (cytosol)
   Genes: 1613_._127_._peg_._1751 or 1613_._127_._peg_._322

167. diacylglycerol kinase (n-C18:1), EC 2.7.1.107
   ATP + 1,2-Diacyl-sn-glycerol dioctadec-11-enoyl ⇌ ADP + 1,2-dioctadec-11-enoyl-sn-glycerol 3-phosphate  (cytosol)
   Genes: 1613_._127_._peg_._15

168. CDP-diacylglycerol synthetase (n-C18:1), EC 2.7.7.41
   CTP + 1,2-dioctadec-11-enoyl-sn-glycerol 3-phosphate ⇌ PPi + H+ + CDP-1,2-dioctadec-11-enoylglycerol  (cytosol)
   Genes: 1613_._127_._peg_._160

169. diacylglycerol kinase (n-C16:0), EC 2.7.1.107
   ATP + 1,2-Diacyl-sn-glycerol dihexadecanoyl ⇌ ADP + 1,2-dihexadecanoyl-sn-glycerol 3-phosphate  (cytosol)
   Genes: 1613_._127_._peg_._15

170. CDP-diacylglycerol synthetase (n-C16:0), EC 2.7.7.41
   CTP + 1,2-dihexadecanoyl-sn-glycerol 3-phosphate ⇌ PPi + H+ + CDP-1,2-dihexadecanoylglycerol  (cytosol)
   Genes: 1613_._127_._peg_._160

171. isopentadecanoyl-lipoteichoic acid synthesis (n=24), unlinked, D-alanine substituted
   24 ATP + 24 D-Alanine + Isopentadecanoyllipoteichoic acid (n=24), linked, unsubstituted → 24 PPi + 24 AMP + 48 H+ + Isopentadecanoyllipoteichoic acid (n=24), linked, D-alanine substituted  (cytosol)
   Genes: 1613_._127_._peg_._998

172. 14-methyl-trans-pentadec-2-enoyl-ACP:NAD+ oxidoreductase (A-specific), EC 1.3.1.0
   NADH + H+ + 14-methyl-trans-pentadec-2-enoyl-ACP → NAD + 14-methyl-pentadecanoyl-ACP  (cytosol)
   Genes: 1613_._127_._peg_._723

173. Undecaprenyl-diphospho-N-acetylmuramoyl-(N-acetylglucosamine)-, EC 6.3.1.2
   ATP + NH3 + Undecaprenyl-diphospho-N-acetylmuramoyl-(N-acetylglucosamine)-L-alanyl-D-glutamyl-L-lysyl-D-alanyl-D-alanine → ADP + Phosphate + H+ + Undecaprenyl-diphospho-N-acetylmuramoyl-(N-acetylglucosamine)-L-alanyl-D-glutaminyl-L-lysyl-D-alanyl-D-alanine  (cytosol)
   Genes: 1613_._127_._peg_._1771

174. 10-methyl-trans-undec-2-enoyl-ACP:NAD+ oxidoreductase (A-specific), EC 1.3.1.0
   NADH + H+ + 10-methyl-trans-undec-2-enoyl-ACP → NAD + 10-methyl-undecanoyl-ACP  (cytosol)
   Genes: 1613_._127_._peg_._723

175. 10-methyl-undecanoyl-ACP:malonyl-[acyl-carrier-protein] C-acyltransferase (decarboxylating), EC 2.3.1.0
   Malonyl-acyl-carrierprotein- + 10-methyl-undecanoyl-ACP → CO2 + ACP + 12-methyl-3-oxo-tridecanoyl-ACP  (cytosol)
   Genes: 1613_._127_._peg_._729 and 1613_._127_._peg_._733

176. 6-methyl-trans-hept-2-enoyl-ACP:NAD+ oxidoreductase (A-specific), EC 1.3.1.0
   NADH + H+ + 6-methyl-trans-hept-2-enoyl-ACP → NAD + 6-methyl-heptanoyl-ACP  (cytosol)
   Genes: 1613_._127_._peg_._723

177. 6-methyl-heptanoyl-ACP:malonyl-[acyl-carrier-protein] C-acyltransferase (decarboxylating), EC 2.3.1.0
   Malonyl-acyl-carrierprotein- + 6-methyl-heptanoyl-ACP → CO2 + ACP + 8-methyl-3-oxo-nonanoyl-ACP  (cytosol)
   Genes: 1613_._127_._peg_._729 and 1613_._127_._peg_._733

178. guanylate kinase (GMP:dATP)
   H+ + dATP + GMP ⇌ GDP + dADP  (cytosol)
   Genes: 1613_._127_._peg_._1791

179. rxn03282, EC 1.1.1.1
   NAD + 5beta-Cholestane-3alpha,7alpha,26-triol ⇌ NADH + H+ + 3alpha,7alpha-Dihydroxy-5beta-cholestan-26-al  (cytosol)
   Genes: 1613_._127_._peg_._1376 or 1613_._127_._peg_._1443 or 1613_._127_._peg_._2290 or 1613_._127_._peg_._32 or 1613_._127_._peg_._34 or 1613_._127_._peg_._768 or 1613_._127_._peg_._874

180. Isomaltose 6-alpha-D-glucanohydrolase, EC 3.2.1.10
   H2O + Brachiose → 2 D-Glucose  (cytosol)
   Genes: 1613_._127_._peg_._136

181. RNA transcription
   → RNA transcription  (cytosol)
   Genes: 1613_._127_._peg_._1046 and 1613_._127_._peg_._1047 and 1613_._127_._peg_._1064 and 1613_._127_._peg_._1447 and 1613_._127_._peg_._1448 and 1613_._127_._peg_._1483 and 1613_._127_._peg_._149 and 1613_._127_._peg_._1808 and 1613_._127_._peg_._9

182. 3-Phospho-D-erythronate hydro-lyase, EC 4.2.1.11
   3-Phospho-D-erythronate ⇌ H2O + Phosphoenol-4-deoxy-3-tetrulosonate  (cytosol)
   Genes: 1613_._127_._peg_._1287

183. N-Methylhexanamide amidohydrolase, EC 3.5.1.39
   H2O + N-Methylhexanamide ⇌ Methanamine + Hexanoate  (cytosol)
   Genes: 1613_._127_._peg_._486

184. alpha-D-Hexose 1-phosphate 1,6-phosphomutase, EC 5.4.2.2
   alpha-D-Hexose 1-phosphate ⇌ alpha-D-Hexose 6-phosphate  (cytosol)
   Genes: 1613_._127_._peg_._1035

185. isotetradecanoyl-lipoteichoic acid synthesis (n=24), unlinked, D-alanine substituted
   24 ATP + 24 D-Alanine + Isotetradecanoyllipoteichoic acid (n=24), linked, unsubstituted → 24 PPi + 24 AMP + 48 H+ + Isotetradecanoyllipoteichoic acid (n=24), linked, D-alanine substituted  (cytosol)
   Genes: 1613_._127_._peg_._998

186. aminopeptidase, EC 3.4.13.18
   H2O + Ala-Leu → L-Alanine + L-Leucine  (cytosol)
   Genes: 1613_._127_._peg_._1605 or 1613_._127_._peg_._1780

187. Secondary_alcohol:NAD+ oxidoreductase, EC 1.1.1.1
   NAD + Secondary alcohol ⇌ NADH + H+ + Ketone  (cytosol)
   Genes: 1613_._127_._peg_._1376 or 1613_._127_._peg_._1443 or 1613_._127_._peg_._2290 or 1613_._127_._peg_._32 or 1613_._127_._peg_._34 or 1613_._127_._peg_._768 or 1613_._127_._peg_._874

188. myristoyl-lipoteichoic acid synthesis (n=24), linked, glucose substituted, EC 2.4.1.52
   24 UDP-glucose + Myristoyllipoteichoic acid (n=24), linked, unsubstituted ⇌ 24 UDP + Myristoyllipoteichoic acid (n=24), linked, glucose substituted  (cytosol)
   Genes: 1613_._127_._peg_._1007 or 1613_._127_._peg_._1008

189. Protein biosynthesis
   → Protein biosynthesis  (cytosol)
   Genes: (1613_._127_._peg_._1470 or 1613_._127_._peg_._1923) and (1613_._127_._peg_._1763 or 1613_._127_._peg_._780) and 1613_._127_._peg_._1051 and 1613_._127_._peg_._1053 and 1613_._127_._peg_._1055 and 1613_._127_._peg_._1063 and 1613_._127_._peg_._1083 and 1613_._127_._peg_._11 and 1613_._127_._peg_._12 and 1613_._127_._peg_._1452 and 1613_._127_._peg_._1453 and 1613_._127_._peg_._1456 and 1613_._127_._peg_._1457 and 1613_._127_._peg_._1458 and 1613_._127_._peg_._1459 and 1613_._127_._peg_._1460 and 1613_._127_._peg_._1461 and 1613_._127_._peg_._1462 and 1613_._127_._peg_._1463 and 1613_._127_._peg_._1464 and 1613_._127_._peg_._1465 and 1613_._127_._peg_._1466 and 1613_._127_._peg_._1467 and 1613_._127_._peg_._1468 and 1613_._127_._peg_._1469 and 1613_._127_._peg_._1471 and 1613_._127_._peg_._1472 and 1613_._127_._peg_._1473 and 1613_._127_._peg_._1474 and 1613_._127_._peg_._1475 and 1613_._127_._peg_._1476 and 1613_._127_._peg_._1480 and 1613_._127_._peg_._1481 and 1613_._127_._peg_._1482 and 1613_._127_._peg_._1484 and 1613_._127_._peg_._1489 and 1613_._127_._peg_._1490 and 1613_._127_._peg_._1499 and 1613_._127_._peg_._1500 and 1613_._127_._peg_._1501 and 1613_._127_._peg_._166 and 1613_._127_._peg_._1690 and 1613_._127_._peg_._1711 and 1613_._127_._peg_._1734 and 1613_._127_._peg_._1735 and 1613_._127_._peg_._1747 and 1613_._127_._peg_._1757 and 1613_._127_._peg_._1758 and 1613_._127_._peg_._1777 and 1613_._127_._peg_._1779 and 1613_._127_._peg_._1795 and 1613_._127_._peg_._1802 and 1613_._127_._peg_._1824 and 1613_._127_._peg_._1829 and 1613_._127_._peg_._1857 and 1613_._127_._peg_._19 and 1613_._127_._peg_._21 and 1613_._127_._peg_._22 and 1613_._127_._peg_._308 and 1613_._127_._peg_._309 and 1613_._127_._peg_._341 and 1613_._127_._peg_._475 and 1613_._127_._peg_._499 and 1613_._127_._peg_._515 and 1613_._127_._peg_._774 and 1613_._127_._peg_._776 and 1613_._127_._peg_._784 and 1613_._127_._peg_._786 and 1613_._127_._peg_._819 and 1613_._127_._peg_._824 and 1613_._127_._peg_._842 and 1613_._127_._peg_._860 and 1613_._127_._peg_._988 and 1613_._127_._peg_._989 and 1613_._127_._peg_._990

190. isohexadecanoyl-Diacylglycerol kinase, EC 2.7.1.107
   ATP + 1,2-Diisohexadecanoyl-sn-glycerol ⇌ ADP + 1,2-diisohexadecanoyl-sn-glycerol 3-phosphate  (cytosol)
   Genes: 1613_._127_._peg_._15

191. isohexadecanoyl-phosphatidate cytidylyltransferase, EC 2.7.7.41
   CTP + 1,2-diisohexadecanoyl-sn-glycerol 3-phosphate ⇌ PPi + H+ + CDP-1,2-diisohexadecanoylglycerol  (cytosol)
   Genes: 1613_._127_._peg_._160

192. palmitoyl-lipoteichoic acid synthesis (n=24), unlinked, D-alanine substituted
   24 ATP + 24 D-Alanine + Palmitoyllipoteichoic acid (n=24), linked, unsubstituted → 24 PPi + 24 AMP + 48 H+ + Palmitoyllipoteichoic acid (n=24), linked, D-alanine substituted  (cytosol)
   Genes: 1613_._127_._peg_._998

193. isohexadecanoyl-lipoteichoic acid synthesis (n=24), unlinked, D-alanine substituted
   24 ATP + 24 D-Alanine + Isohexadecanoyllipoteichoic acid (n=24), linked, unsubstituted → 24 PPi + 24 AMP + 48 H+ + Isohexadecanoyllipoteichoic acid (n=24), linked, D-alanine substituted  (cytosol)
   Genes: 1613_._127_._peg_._998

194. Maltodextrin glucosidase (dextrin)
   5 H2O + Dextrin → 6 D-Glucose  (cytosol)
   Genes: 1613_._127_._peg_._136

195. anteisopentadecanoyl-lipoteichoic acid synthesis (n=24), linked, glucose substituted, EC 2.4.1.52
   24 UDP-glucose + Anteisopentadecanoyllipoteichoic acid (n=24), linked, unsubstituted ⇌ 24 UDP + Anteisopentadecanoyllipoteichoic acid (n=24), linked, glucose substituted  (cytosol)
   Genes: 1613_._127_._peg_._1007 or 1613_._127_._peg_._1008

196. UDPglucosamine 4-epimerase, EC 5.1.3.16
   UDP-glucosamine ⇌ UDP-galactosamine  (cytosol)
   Genes: 1613_._127_._peg_._747 or 1613_._127_._peg_._971

197. Arbutin 6-phosphate glucohydrolase, EC 3.2.1.86
   H2O + Arbutin-6P ⇌ D-glucose-6-phosphate + Quinol  (cytosol)
   Genes: 1613_._127_._peg_._1556

198. Nitrous-oxide:(acceptor) oxidoreductase (NO-forming), EC 1.7.99.7
   Quinol + 2 NO ⇌ H2O + Chinone + Nitrous oxide  (cytosol)
   Genes: 1613_._127_._peg_._1301

199. 6-phospho-beta-glucosidase
   H2O + Salicin-6P → D-glucose-6-phosphate + Saligenin  (cytosol)
   Genes: 1613_._127_._peg_._1556

200. ATP:erythritol 4-phosphotransferase, EC 2.7.1.27
   ATP + Phycite ⇌ ADP + D-Erythritol 4-phosphate  (cytosol)
   Genes: 1613_._127_._peg_._1930

201. 3-Oxooctodecanoyl-ACP:malonyl-[acyl-carrier-protein] C-acyltransferase (decarboxylating), EC 2.3.1.0
   hexadecanoyl-acp + Malonyl-acyl-carrierprotein- → CO2 + ACP + 3-Oxooctodecanoyl-ACP  (cytosol)
   Genes: 1613_._127_._peg_._729 and 1613_._127_._peg_._733

202. rxn04132
   H2O + 5-Hydroxyisourate → CO2 + H+ + (R)-Allantoin  (cytosol)

203. L-Lactate dehydrogenase (menaquinone), EC 1.1.2.3
   L-Lactate + Menaquinone 8 → Pyruvate + Menaquinol 8  (cytosol)
   Genes: 1613_._127_._peg_._2107 or 1613_._127_._peg_._333 or 1613_._127_._peg_._58 or 1613_._127_._peg_._689 or 1613_._127_._peg_._817

204. ATP:viomycin O-phosphotransferase, EC 2.7.1.103
   ATP + Viomycin ⇌ ADP + H+ + O-Phosphoviomycin  (cytosol)
   Genes: 1613_._127_._peg_._15

205. anteisopentadecanoyl-Diacylglycerol kinase, EC 2.7.1.107
   ATP + 1,2-Dianteisopentadecanoyl-sn-glycerol ⇌ ADP + 1,2-dianteisopentadecanoyl-sn-glycerol 3-phosphate  (cytosol)
   Genes: 1613_._127_._peg_._15

206. anteisopentadecanoyl-phosphatidate cytidylyltransferase, EC 2.7.7.41
   CTP + 1,2-dianteisopentadecanoyl-sn-glycerol 3-phosphate ⇌ PPi + H+ + CDP-1,2-dianteisopentadecanoylglycerol  (cytosol)
   Genes: 1613_._127_._peg_._160

207. anteisopentadecanoyl-lipoteichoic acid synthesis (n=24), unlinked, D-alanine substituted
   24 ATP + 24 D-Alanine + Anteisopentadecanoyllipoteichoic acid (n=24), linked, unsubstituted → 24 PPi + 24 AMP + 47 H+ + Anteisopentadecanoyllipoteichoic acid (n=24), linked, D-alanine substituted  (cytosol)
   Genes: 1613_._127_._peg_._998

208. ATP:protein-L-histidine N(pi)-phosphotransferase, EC 2.7.13.1
   ATP + Protein histidine ⇌ ADP + H+ + Protein N-pros-phosphohistidine  (cytosol)
   Genes: 1613_._127_._peg_._374

209. L-Serine hydro-lyase (adding homocysteine), EC 4.2.1.22
   L-Serine + Selenohomocysteine ⇌ H2O + Selenocystathionine  (cytosol)
   Genes: 1613_._127_._peg_._2097

210. isotetradecanoyl-lipoteichoic acid synthesis (n=24), linked, glucose substituted, EC 2.4.1.52
   24 UDP-glucose + Isotetradecanoyllipoteichoic acid (n=24), linked, unsubstituted ⇌ 24 UDP + Isotetradecanoyllipoteichoic acid (n=24), linked, glucose substituted  (cytosol)
   Genes: 1613_._127_._peg_._1007 or 1613_._127_._peg_._1008

211. rxn06750, EC 2.4.99.8
   CMP-N-acetylneuraminate + GM2 ⇌ CMP + H+ + GD2  (cytosol)
   Genes: 1613_._127_._peg_._1786

212. 4-methyl-trans-pent-2-enoyl-ACP:NAD+ oxidoreductase (A-specific), EC 1.3.1.0
   NADH + H+ + 4-methyl-trans-pent-2-enoyl-ACP → NAD + 4-methyl-pentanoyl-ACP  (cytosol)
   Genes: 1613_._127_._peg_._723

213. 4-methyl-pentanoyl-ACP:malonyl-[acyl-carrier-protein] C-acyltransferase (decarboxylating), EC 2.3.1.0
   Malonyl-acyl-carrierprotein- + 4-methyl-pentanoyl-ACP → CO2 + ACP + 6-methyl-3-oxo-heptanoyl-ACP  (cytosol)
   Genes: 1613_._127_._peg_._729 and 1613_._127_._peg_._733

214. 12-methyl-trans-tridec-2-enoyl-ACP:NAD+ oxidoreductase (A-specific), EC 1.3.1.0
   NADH + H+ + 12-methyl-trans-tridec-2-enoyl-ACP → NAD + 12-methyl-tridecanoyl-ACP  (cytosol)
   Genes: 1613_._127_._peg_._723

215. 12-methyl-tridecanoyl-ACP:malonyl-[acyl-carrier-protein] C-acyltransferase (decarboxylating), EC 2.3.1.0
   Malonyl-acyl-carrierprotein- + 12-methyl-tridecanoyl-ACP → CO2 + ACP + 14-methyl-3-oxo-pentadecanoyl-ACP  (cytosol)
   Genes: 1613_._127_._peg_._729 and 1613_._127_._peg_._733

216. [Protein]-L-serine epimerase, EC 5.1.1.16
   Protein serine ⇌ [Protein]-D-serine  (cytosol)
   Genes: 1613_._127_._peg_._465

217. CMP-N-acetylneuraminate:alpha-N-acetylneuraminyl-2,3-beta-D-galactoside alpha-2,8-N-acetylneuraminyltransferase, EC 2.4.99.8
   CMP-N-acetylneuraminate + alpha-N-Acetylneuraminyl-2,3-beta-D-galactosyl-R ⇌ CMP + H+ + alpha-N-Acetylneuraminyl-2,8-alpha-N-acetylneuraminyl-2,3-beta-D- galactosyl-R  (cytosol)
   Genes: 1613_._127_._peg_._1786

218. S-Methyl-3-phospho-1-thio-D-glycerate phosphohydrolase, EC 3.1.3.14
   H2O + S-Methyl-3-phospho-1-thio-D-glycerate ⇌ Phosphate + H+ + S-Methyl-1-thio-D-glycerate  (cytosol)
   Genes: 1613_._127_._peg_._1188

219. isohexadecanoyl-lipoteichoic acid synthesis (n=24), linked, glucose substituted, EC 2.4.1.52
   24 UDP-glucose + Isohexadecanoyllipoteichoic acid (n=24), linked, unsubstituted ⇌ 24 UDP + Isohexadecanoyllipoteichoic acid (n=24), linked, glucose substituted  (cytosol)
   Genes: 1613_._127_._peg_._1007 or 1613_._127_._peg_._1008

220. Lysolecithin 2,3-acylmutase, EC 5.4.1.1
   3-Lysolecithin ⇌ 2-Lysolecithin  (cytosol)
   Genes: 1613_._127_._peg_._656

221. 3-Hydroxy-2-methylpropanoate:NAD+ oxidoreductase, EC 1.1.1.31
   NAD + 3-Hydroxyisobutyrate ⇌ NADH + H+ + 3-Oxo-2-methylpropanoate  (cytosol)
   Genes: 1613_._127_._peg_._2073

222. Dihydrolipoamide:NAD+ oxidoreductase, EC 1.8.1.4
   NAD + Dihydrolipoamide ⇌ NADH + H+ + Lipoamide  (cytosol)
   Genes: 1613_._127_._peg_._1913 or 1613_._127_._peg_._2340

223. diacylglycerol kinase (n-C12:0), EC 2.7.1.107
   ATP + 1,2-Diacyl-sn-glycerol didodecanoyl ⇌ ADP + 1,2-didodecanoyl-sn-glycerol 3-phosphate  (cytosol)
   Genes: 1613_._127_._peg_._15

224. CDP-diacylglycerol synthetase (n-C12:0), EC 2.7.7.41
   CTP + 1,2-didodecanoyl-sn-glycerol 3-phosphate ⇌ PPi + H+ + CDP-1,2-didodecanoylglycerol  (cytosol)
   Genes: 1613_._127_._peg_._160

225. 6-phospho-beta-D-glucosyl-(1->4)-D-glucose 6-phosphoglucohydrolase, EC 3.2.1.86
   H2O + cellobiose 6-phoshate → D-Glucose + D-glucose-6-phosphate  (cytosol)
   Genes: 1613_._127_._peg_._1556 or 1613_._127_._peg_._1556

226. 8-methyl-trans-non-2-enoyl-ACP:NAD+ oxidoreductase (A-specific), EC 1.3.1.0
   NADH + H+ + 8-methyl-trans-non-2-enoyl-ACP → NAD + 8-methyl-nonanoyl-ACP  (cytosol)
   Genes: 1613_._127_._peg_._723

227. 8-methyl-nonanoyl-ACP:malonyl-[acyl-carrier-protein] C-acyltransferase (decarboxylating), EC 2.3.1.0
   Malonyl-acyl-carrierprotein- + 8-methyl-nonanoyl-ACP → CO2 + ACP + 10-methyl-3-oxo-undecanoyl-ACP  (cytosol)
   Genes: 1613_._127_._peg_._729 and 1613_._127_._peg_._733

228. Undecaprenyl-diphospho-N-acetylmuramoyl-(N-acetylglucosamine)-, EC 6.3.1.2
   ATP + NH3 + Undecaprenyl-diphospho-N-acetylmuramoyl--N-acetylglucosamine-L-ala-D-glu-meso-2-6-diaminopimeloyl-D-ala-D-ala → ADP + Phosphate + H+ + Undecaprenyl-diphospho-N-acetylmuramoyl-(N-acetylglucosamine)-L-alanyl-D-glutaminyl-meso-2,6-diaminopimeloyl-D-alanyl-D-alanine  (cytosol)
   Genes: 1613_._127_._peg_._1771

229. adenylate kinase (Inorganic triphosphate)
   AMP + Triphosphate ⇌ ADP + PPi  (cytosol)
   Genes: 1613_._127_._peg_._1478

230. rxn04133
   H2O + 5-Hydroxyisourate → CO2 + H+ + Allantoin  (cytosol)

231. Nomega,Nomega'-dimethyl-L-arginine dimethylamidohydrolase, EC 3.5.3.18
   H2O + NG,NG-Dimethyl-L-arginine → Citrulline + (CH3)2NH  (cytosol)
   Genes: 1613_._127_._peg_._1575

232. Acetamide amidohydrolase, EC 3.5.1.4
   H2O + Acetamide → NH3 + Acetate  (cytosol)
   Genes: 1613_._127_._peg_._699

233. hydrogen peroxide reductase (thioredoxin), EC 1.11.1.-
   H2O2 + trdrd → 2 H2O + trdox  (cytosol)
   Genes: Thioredoxin or Thioredoxin or Thioredoxin

234. trans-Octodec-2-enoyl-ACP:NAD+ oxidoreductase (A-specific), EC 1.3.1.0
   NADH + H+ + trans-Octodec-2-enoyl-ACP → NAD + Octodecanoyl-ACP  (cytosol)
   Genes: 1613_._127_._peg_._723

235. isotetradecanoyl-Diacylglycerol kinase, EC 2.7.1.107
   ATP + 1,2-Diisotetradecanoyl-sn-glycerol ⇌ ADP + 1,2-diisotetradecanoyl-sn-glycerol 3-phosphate  (cytosol)
   Genes: 1613_._127_._peg_._15

236. isotetradecanoyl-phosphatidate cytidylyltransferase, EC 2.7.7.41
   CTP + 1,2-diisotetradecanoyl-sn-glycerol 3-phosphate ⇌ PPi + H+ + CDP-1,2-diisotetradecanoylglycerol  (cytosol)
   Genes: 1613_._127_._peg_._160

237. rxn06759, EC 2.4.99.8
   CMP-N-acetylneuraminate + GM1 ⇌ CMP + H+ + GD1b  (cytosol)
   Genes: 1613_._127_._peg_._1786

238. S-Alkyl-L-cysteine S-oxide alkyl-sulfenate-lyase, EC 4.4.1.4
   S-Alkyl-L-cysteine S-oxide ⇌ Dehydroalanine + Alkyl sulfenate  (cytosol)
   Genes: 1613_._127_._peg_._49

239. diacylglycerol kinase (n-C14:0), EC 2.7.1.107
   ATP + 1,2-Diacyl-sn-glycerol ditetradecanoyl ⇌ ADP + 1,2-ditetradecanoyl-sn-glycerol 3-phosphate  (cytosol)
   Genes: 1613_._127_._peg_._15

240. CDP-diacylglycerol synthetase (n-C14:0), EC 2.7.7.41
   CTP + 1,2-ditetradecanoyl-sn-glycerol 3-phosphate ⇌ PPi + H+ + CDP-1,2-ditetradecanoylglycerol  (cytosol)
   Genes: 1613_._127_._peg_._160

241. 2-dehydropantoate formaldehyde-lyase (3-methyl-2-oxobutanoate-forming), EC 2.1.2.11, 4.1.2.12
   2-Dehydropantoate ⇌ Formaldehyde + 3-Methyl-2-oxobutanoate  (cytosol)
   Genes: 1613_._127_._peg_._927

242. formaldehyde:NAD+ oxidoreductase (mycothiol-formylating), EC 1.2.1.-, 1.2.1.66
   NAD + Formaldehyde + Mycothiol ⇌ NADH + H+ + S-Formylmycothiol  (cytosol)
   Genes: 1613_._127_._peg_._2256

243. diacylglycerol kinase (n-C16:1), EC 2.7.1.107
   ATP + 1,2-Diacyl-sn-glycerol dihexadec-9-enoyl ⇌ ADP + 1,2-dihexadec-9-enoyl-sn-glycerol 3-phosphate  (cytosol)
   Genes: 1613_._127_._peg_._15

244. CDP-diacylglycerol synthetase (n-C16:1), EC 2.7.7.41
   CTP + 1,2-dihexadec-9-enoyl-sn-glycerol 3-phosphate ⇌ PPi + H+ + CDP-1,2-dihexadec-9-enoylglycerol  (cytosol)
   Genes: 1613_._127_._peg_._160

245. trans-hexaprenyltranstransferase, EC 2.5.1.-, 2.5.1.30
   Isopentenyldiphosphate + all-trans-Hexaprenyl diphosphate → PPi + H+ + all-trans-Heptaprenyl diphosphate  (cytosol)

246. rxn12008, EC 2.5.1.-
   Isopentenyldiphosphate + all-trans-Heptaprenyl diphosphate → PPi + H+ + Farnesylfarnesylgeraniol  (cytosol)

247. 2-octaprenylphenol hydroxylase
   O2 + 2 2-Octaprenylphenol → 2 2-Octaprenyl-6-hydroxyphenol  (cytosol)

248. Lysophospholipase L1 (2-acylglycerophosphoglycerol, n-C18:0) (periplasm), EC 3.1.1.5
   H+ + ocdca + Glycerophosphoglycerol → H2O + 1-Acyl-sn-glycero-3-phosphoglycerol octadecanoyl  (cytosol)

249. Phospholipase A2 (phosphatidylglycerol, n-C18:0) (periplasm), EC 3.1.1.4
   H+ + ocdca + 1-Acyl-sn-glycero-3-phosphoglycerol octadecanoyl → H2O + Phosphatidylglycerol dioctadecanoyl  (cytosol)

250. stearoyl-cardiolipin synthase
   2 Phosphatidylglycerol dioctadecanoyl → Glycerol + Stearoylcardiolipin (B. subtilis)  (cytosol)

251. Lysophospholipase L2 (2-acylglycerophosphoethanolamine, n-C18:0), EC 3.1.1.5
   H+ + Glycerophosphoethanolamine + ocdca → H2O + 2-Acyl-sn-glycero-3-phosphoethanolamine (n-C18:0)  (cytosol)

252. Phospholipase A1 (phosphatidylethanolamine, n-C18:0) (periplasm), EC 3.1.1.32
   H+ + ocdca + 2-Acyl-sn-glycero-3-phosphoethanolamine (n-C18:0) → H2O + phosphatidylethanolamine dioctadecanoyl  (cytosol)

253. anteisoheptadecanoyl-UDP-glucosyltransferase (monoglucosyl)
   UDP-glucose + 1,2-Dianteisoheptadecanoyl-sn-glycerol → UDP + Monoglucosyl-1,2 dianteisoheptadecanoylglycerol  (cytosol)

254. anteisoheptadecanoyl-UDP-glucosyltransferase (diglucosyl)
   UDP-glucose + Monoglucosyl-1,2 dianteisoheptadecanoylglycerol → UDP + Diglucosyl-1,2 dianteisoheptadecanoylglycerol  (cytosol)

255. anteisoheptadecanoyl-lipoteichoic acid synthesis (n=24), linked, unsubstituted, EC 2.7.8.12
   24 CDPglycerol + Diglucosyl-1,2 dianteisoheptadecanoylglycerol → 24 CMP + 24 H+ + Anteisoheptadecanoyllipoteichoic acid (n=24), linked, unsubstituted  (cytosol)

256. anteisoheptadecanoyl-lipoteichoic acid synthesis (n=24), linked, glucose substituted, EC 2.4.1.52
   24 UDP-glucose + Anteisoheptadecanoyllipoteichoic acid (n=24), linked, unsubstituted ⇌ 24 UDP + Anteisoheptadecanoyllipoteichoic acid (n=24), linked, glucose substituted  (cytosol)
   Genes: 1613_._127_._peg_._1007 or 1613_._127_._peg_._1008

257. anteisoheptadecanoyl-lipoteichoic acid synthesis (n=24), unlinked, D-alanine substituted
   24 ATP + 24 D-Alanine + Anteisoheptadecanoyllipoteichoic acid (n=24), linked, unsubstituted → 24 PPi + 24 AMP + 48 H+ + Anteisoheptadecanoyllipoteichoic acid (n=24), linked, D-alanine substituted  (cytosol)
   Genes: 1613_._127_._peg_._998

258. anteisoheptadecanoyl-lipoteichoic acid synthesis (n=24), linked, N-acetylglucosamine substituted, EC 2.7.8.-
   24 UDP-N-acetylglucosamine + Anteisoheptadecanoyllipoteichoic acid (n=24), linked, unsubstituted → 24 UDP + Anteisoheptadecanoyllipoteichoic acid (n=24), linked, N-acetyl-D-glucosamine  (cytosol)

259. TECA4S
   H2O + 30 UDP-glucose + 30 UDP-N-acetyl-D-galactosamine → 30 UDP + 30 H+ + 30 UMP + tcam  (cytosol)

260. (S)-2-methylbutanoyl-CoA:oxygen 2,3-oxidoreductase, EC 1.3.99.2
   2 H2O + 2 Tiglyl-CoA → O2 + 2 2-Methylbutyryl-CoA  (cytosol)

261. isoheptadecanoyl-UDP-glucosyltransferase (monoglucosyl)
   UDP-glucose + 1,2-Diisoheptadecanoyl-sn-glycerol → UDP + Monoglucosyl-1,2 diisoheptadecanoylglycerol  (cytosol)

262. isoheptadecanoyl-UDP-glucosyltransferase (diglucosyl)
   UDP-glucose + Monoglucosyl-1,2 diisoheptadecanoylglycerol → UDP + Diglucosyl-1,2 diisoheptadecanoylglycerol  (cytosol)

263. isoheptadecanoyl-lipoteichoic acid synthesis (n=24), linked, unsubstituted, EC 2.7.8.12
   24 CDPglycerol + Diglucosyl-1,2 diisoheptadecanoylglycerol → 24 CMP + 24 H+ + Isoheptadecanoyllipoteichoic acid (n=24), linked, unsubstituted  (cytosol)

264. isoheptadecanoyl-lipoteichoic acid synthesis (n=24), linked, glucose substituted, EC 2.4.1.52
   24 UDP-glucose + Isoheptadecanoyllipoteichoic acid (n=24), linked, unsubstituted ⇌ 24 UDP + Isoheptadecanoyllipoteichoic acid (n=24), linked, glucose substituted  (cytosol)
   Genes: 1613_._127_._peg_._1007 or 1613_._127_._peg_._1008

265. isoheptadecanoyl-lipoteichoic acid synthesis (n=24), unlinked, D-alanine substituted
   24 ATP + 24 D-Alanine + Isoheptadecanoyllipoteichoic acid (n=24), linked, unsubstituted → 24 PPi + 24 AMP + 48 H+ + Isoheptadecanoyllipoteichoic acid (n=24), linked, D-alanine substituted  (cytosol)
   Genes: 1613_._127_._peg_._998

266. isoheptadecanoyl-lipoteichoic acid synthesis (n=24), linked, N-acetylglucosamine substituted, EC 2.7.8.-
   24 UDP-N-acetylglucosamine + Isoheptadecanoyllipoteichoic acid (n=24), linked, unsubstituted → 24 UDP + Isoheptadecanoyllipoteichoic acid (n=24), linked, N-acetyl-D-glucosamine  (cytosol)

267. stearoyl-UDP-glucosyltransferase (monoglucosyl)
   UDP-glucose + 1,2-Diacyl-sn-glycerol dioctadecanoyl → UDP + Monoglucosyl-1,2 distearoylglycerol  (cytosol)

268. stearoyl-UDP-glucosyltransferase (diglucosyl)
   UDP-glucose + Monoglucosyl-1,2 distearoylglycerol → UDP + Diglucosyl-1,2 distearoylglycerol  (cytosol)

269. stearoyl-lipoteichoic acid synthesis (n=24), linked, unsubstituted, EC 2.7.8.12
   24 CDPglycerol + Diglucosyl-1,2 distearoylglycerol → 24 CMP + 24 H+ + Stearoyllipoteichoic acid (n=24), linked, unsubstituted  (cytosol)

270. stearoyl-lipoteichoic acid synthesis (n=24), linked, glucose substituted, EC 2.4.1.52
   24 UDP-glucose + Stearoyllipoteichoic acid (n=24), linked, unsubstituted ⇌ 24 UDP + Stearoyllipoteichoic acid (n=24), linked, glucose substituted  (cytosol)
   Genes: 1613_._127_._peg_._1007 or 1613_._127_._peg_._1008

271. stearoyl-lipoteichoic acid synthesis (n=24), unlinked, D-alanine substituted
   24 ATP + 24 D-Alanine + Stearoyllipoteichoic acid (n=24), linked, unsubstituted → 24 PPi + 24 AMP + 48 H+ + Stearoyllipoteichoic acid (n=24), linked, D-alanine substituted  (cytosol)
   Genes: 1613_._127_._peg_._998

272. stearoyl-lipoteichoic acid synthesis (n=24), linked, N-acetylglucosamine substituted, EC 2.7.8.-
   24 UDP-N-acetylglucosamine + Stearoyllipoteichoic acid (n=24), linked, unsubstituted → 24 UDP + Stearoyllipoteichoic acid (n=24), linked, N-acetyl-D-glucosamine  (cytosol)

273. 2-octaprenyl-6-methoxyphenol hydroxylase
   O2 + 2-Octaprenyl-6-methoxyphenol → H2O + 2-Octaprenyl-6-methoxy-1,4-benzoquinone  (cytosol)

274. CDP-glycerol:poly(glycerophosphate) glycerophosphotransferase, EC 2.7.8.12
   45 CDPglycerol + N-Acetyl-beta-D-mannosaminyl-1,4-N-acetyl-D- glucosaminyldiphosphoundecaprenol → 45 CMP + 45 H+ + Prenol-45n teichoic acid  (cytosol)

275. Poly(glycerol-phosphate) alpha-glucosyltransferase, EC 2.4.1.52
   45 UDP-glucose + Prenol-45n teichoic acid ⇌ 45 UDP + Prenol-45n teichoic acid-glucose substituted  (cytosol)
   Genes: 1613_._127_._peg_._1007 or 1613_._127_._peg_._1008

276. D-alanine-poly(phosphoribitol) ligase, EC 6.1.1.13
   45 ATP + 45 D-Alanine + Prenol-45n teichoic acid → 45 PPi + 45 AMP + 90 H+ + Prenol-45n teichoic acid-alanine substituted  (cytosol)
   Genes: 1613_._127_._peg_._995 and 1613_._127_._peg_._996 and 1613_._127_._peg_._998

277. L-Serine hydro-lyase (adding homocysteine), EC 4.2.1.22
   L-Serine + Homocysteine ⇌ H2O + Cystathionine  (cytosol)
   Genes: 1613_._127_._peg_._2097 or 1613_._127_._peg_._2097

278. Cystathionine L-homocysteine-lyase (deaminating), EC 4.4.1.8
   H2O + Cystathionine → NH3 + Pyruvate + Homocysteine  (cytosol)
   Genes: 1613_._127_._peg_._49

279. biotin-carboxyl-carrier-protein:carbon-dioxide ligase (ADP-forming), EC 6.3.4.14
   ATP + H2CO3 + Holo-[carboxylase] ⇌ ADP + Phosphate + H+ + Carboxybiotin-carboxyl-carrier protein  (cytosol)
   Genes: (1613_._127_._peg_._1344 or 1613_._127_._peg_._726) and (1613_._127_._peg_._1345 or 1613_._127_._peg_._728) and 1613_._127_._peg_._721

280. Acetyl-CoA:carbon-dioxide ligase (ADP-forming), EC 6.4.1.2
   Acetyl-CoA + Carboxybiotin-carboxyl-carrier protein → Malonyl-CoA + Holo-[carboxylase]  (cytosol)
   Genes: 1613_._127_._peg_._724 and 1613_._127_._peg_._725

281. S-Adenosyl-L-methionine:unsaturated-phospholipid methyltransferase (methenylating), EC 2.1.1.16
   S-Adenosyl-L-methionine + Phospholipid olefinic fatty acid ⇌ S-Adenosyl-homocysteine + H+ + Phospholipid methylene fatty acid  (cytosol)
   Genes: 1613_._127_._peg_._1980

282. S-adenosylmethione:2-demthylmenaquinone methyltransferase (menaquinone 7)
   S-Adenosyl-homocysteine + H+ + Menaquinone 7 → S-Adenosyl-L-methionine + 2dmmq7  (cytosol)

283. 1,4-dihydroxy-2-naphthoate octaprenyltransferase
   NADH + CO2 + PPi + H+ + 2dmmq7 → NAD + 1-4-Dihydroxy-2-naphthoate + all-trans-Heptaprenyl diphosphate  (cytosol)